Pseudomonas_aeruginosa_SPT18_SEED_model (liaochen1988/Source_code_for_Pseudomonas_Metabolomics_Paper): Terpenoid backbone biosynthesis
Organism: Pseudomonas aeruginosa
13 reactions and 8 genes.
The model file names no subsystems; reactions are grouped by the subsystem or pathway that their identifiers have in BiGG, VMH, KEGG or MetaCyc, so a group may be only a fragment of its pathway.

1. dimethyallyl diphosphate:NADP+ oxidoreductase (rxn04996_c0), EC 1.17.1.2
   NADPH + H+ + 1-Hydroxy-2-methyl-2-butenyl 4-diphosphate → H2O + NADP + DMAPP  (cytosol_0)
   Genes: fig|287.6646.peg.5437

2. Dimethylallyl-diphosphate:isopentenyl-diphosphate (rxn01213_c0), EC 2.5.1.1
   Isopentenyldiphosphate + DMAPP → PPi + H+ + Geranyldiphosphate  (cytosol_0)
   Genes: unknown genes and fig|287.6646.peg.990

3. Geranyl-diphosphate:isopentenyl-diphosphate geranyltrans-transferase (rxn01466_c0), EC 2.5.1.10
   Isopentenyldiphosphate + Geranyldiphosphate → PPi + H+ + Farnesyldiphosphate  (cytosol_0)
   Genes: (unknown gene and fig|287.6646.peg.990 and unknown genes or fig|287.6646.peg.990

4. Undecaprenyl diphosphate synthase (rxn09345_c0), EC 2.5.1.31
   8 Isopentenyldiphosphate + Farnesyldiphosphate ⇌ 8 PPi + 8 H+ + Bactoprenyl diphosphate  (cytosol_0)
   Genes: fig|287.6646.peg.1430

5. 2E 6E farnesyl diphosphate isopentenyl diphosphate farnesyltranstransferase adding 3 isopentenyl units (rxn13477_c0), EC 2.5.1.83
   Farnesyldiphosphate + 3 Isopentenyldiphosphate → 3 H+ + 3 PPi + all-trans-Hexaprenyl diphosphate  (cytosol_0)
   Genes: unknown gene

6. 1-Deoxy-D-xylulose-5-phosphate isomeroreductase (rxn03958_c0), EC 1.1.1.267
   NADP + 2-C-methyl-D-erythritol4-phosphate ⇌ NADPH + H+ + 1-deoxy-D-xylulose5-phosphate  (cytosol_0)
   Genes: fig|287.6646.peg.1432

7. 1-hydroxy-2-methyl-2-(E)-butenyl 4-diphosphate reductase (dmpp) (rxn08352_c0), EC 1.17.1.2
   NADH + H+ + 1-Hydroxy-2-methyl-2-butenyl 4-diphosphate → H2O + NAD + DMAPP  (cytosol_0)
   Genes: fig|287.6646.peg.5437

8. ATP:(R)-mevalonate 5-phosphotransferase (rxn01607_c0), EC 2.7.1.36
   ATP + Mevalonic acid ⇌ ADP + H+ + 5-phosphomevalonate  (cytosol_0)
   Genes: fig|287.6646.peg.3203

9. isopentenyl diphosphate NAD oxidoreductase (rxn08756_c0), EC 1.17.1.2
   NADH + H+ + 1-Hydroxy-2-methyl-2-butenyl 4-diphosphate → H2O + NAD + Isopentenyldiphosphate  (cytosol_0)
   Genes: fig|287.6646.peg.5437

10. CTP: 2-C-Methyl-D-erythritol 4-phosphate cytidylyltransferase (rxn03907_c0), EC 2.7.7.60
   CTP + 2-C-methyl-D-erythritol4-phosphate ⇌ PPi + 4--cytidine5-diphospho-2-C-methyl-D-erythritol  (cytosol_0)
   Genes: fig|287.6646.peg.1449

11. ATP 4 Cytidine 5 diphospho 2 C methyl D erythritol 2 phosphotransferase (rxn03908_c0), EC 2.7.1.148
   ATP + 4--cytidine5-diphospho-2-C-methyl-D-erythritol ⇌ ADP + H+ + 2-phospho-4--cytidine5-diphospho-2-C-methyl-D-erythritol  (cytosol_0)
   Genes: fig|287.6646.peg.5561

12. 2 Phospho 4 cytidine 5 diphospho 2 C methyl D erythritol CMP lyase cyclizing (rxn03910_c0), EC 4.6.1.12
   2-phospho-4--cytidine5-diphospho-2-C-methyl-D-erythritol ⇌ CMP + 2-C-methyl-D-erythritol2-4-cyclodiphosphate  (cytosol_0)
   Genes: fig|287.6646.peg.1455

13. isopentenyl-diphosphate:NAD(P)+ oxidoreductase (rxn04113_c0), EC 1.17.1.2
   NADPH + H+ + 1-Hydroxy-2-methyl-2-butenyl 4-diphosphate → H2O + NADP + Isopentenyldiphosphate  (cytosol_0)
   Genes: fig|287.6646.peg.5437

Genes: fig|287.6646.peg.5437, fig|287.6646.peg.1432, fig|287.6646.peg.1455, fig|287.6646.peg.5561, fig|287.6646.peg.3203, fig|287.6646.peg.1449, fig|287.6646.peg.990, fig|287.6646.peg.1430